A KEGG organism pathway
Organism: Escherichia coli NA114 (UPEC) (Prokaryotes > Bacteria > Enterobacteria > Escherichia)
Projected from a reference pathway through KEGG orthologs, so not all of it need apply to this organism.

Reactions:
- 3-[(3aS,4S,5R,7aS)-5-Hydroxy-7a-methyl-1-oxooctahydro-1H-inden-4-yl]-3-oxopropanoyl-CoA => Acetyl-CoA + (3aS,4S,5R,7aS)-5-Hydroxy-7a-methyl-1-oxooctahydro-1H-indene-4-carboxyl-CoA. 3-[(3aS,4S,5R,7aS)-5-Hydroxy-7a-methyl-1-oxooctahydro-1H-inden-4-yl]-3-oxopropanoyl-CoA + CoA <=> (3aS,4S,5R,7aS)-5-Hydroxy-7a-methyl-1-oxooctahydro-1H-indene-4-carboxyl-CoA + Acetyl-CoA (R13479, EC 2.3.1.16). Catalysed by acetyl-CoA acyltransferase: ECNA114_2433, fadA (ECNA114_4154).
- 9-Carboxy-6-methyl-3,7-dioxononanoyl-CoA => Acetyl-CoA + 7-Carboxy-4-methyl-5-oxoheptanoyl-CoA. 9-Carboxy-6-methyl-3,7-dioxononanoyl-CoA + CoA <=> 7-Carboxy-4-methyl-5-oxoheptanoyl-CoA + Acetyl-CoA (R13483, EC 2.3.1.16). Catalysed by acetyl-CoA acyltransferase: ECNA114_2433, fadA.
- 3,24-Dioxocholest-4-en-26-oyl-CoA => Propanoyl-CoA + 3-Oxochol-4-en-24-oyl-CoA. 3,24-Dioxocholest-4-en-26-oyl-CoA + CoA <=> 3-Oxochol-4-en-24-oyl-CoA + Propanoyl-CoA (R13467, EC 2.3.1.16). Catalysed by acetyl-CoA acyltransferase: ECNA114_2433, fadA.
- 3,22-Dioxochol-4-en-24-oyl-CoA => Acetyl-CoA + 3-Oxopregnene-20-carboxyl-CoA. 3,22-Dioxochol-4-en-24-oyl-CoA + CoA <=> 3-Oxopregnene-20-carboxyl-CoA + Acetyl-CoA (R13471, EC 2.3.1.16). Catalysed by acetyl-CoA acyltransferase: ECNA114_2433, fadA.

Name of this pathway: Steroid degradation - Escherichia coli NA114 (UPEC)
KEGG pathway ena00984
Class: Metabolism > Xenobiotics biodegradation and metabolism
